De Novo Triacylglycerol Biosynthesis TG(20:4(5Z,8Z,11Z,14Z)/22:1(13Z)/24:0) (SMP0076835, PW077851)

Organism: Bos taurus
Category: Metabolic

Reactions and transport:
1. NADH + Dihydroxyacetone phosphate + Hydrogen Ion => NAD + Glycerol 3-phosphate; enzyme: Glycerol-3-phosphate dehydrogenase [NAD(+)], cytoplasmic (GPD1)
2. Arachidonyl-CoA + Glycerol 3-phosphate => Coenzyme A + LPA(20:4(5Z,8Z,11Z,14Z)/0:0); enzyme: Dihydroxyacetone phosphate acyltransferase (GNPAT)
3. Transport: LPA(20:4(5Z,8Z,11Z,14Z)/0:0) [Mitochondrial Outer Membrane] => LPA(20:4(5Z,8Z,11Z,14Z)/0:0) [Endoplasmic Reticulum Membrane]
4. LPA(20:4(5Z,8Z,11Z,14Z)/0:0) + Erucoyl-CoA => Coenzyme A + PA(20:4(5Z,8Z,11Z,14Z)/22:1(13Z)); enzyme: 1-acyl-sn-glycerol-3-phosphate acyltransferase alpha (AGPAT1)
5. PA(20:4(5Z,8Z,11Z,14Z)/22:1(13Z)) + Water => DG(20:4(5Z,8Z,11Z,14Z)/22:1(13Z)/0:0) + Phosphate; enzyme: Lipin 1 (LPIN1)
6. Tetracosanoyl-CoA + DG(20:4(5Z,8Z,11Z,14Z)/22:1(13Z)/0:0) => Coenzyme A + TG(20:4(5Z,8Z,11Z,14Z)/22:1(13Z)/24:0); enzyme: Diacylglycerol O-acyltransferase 1 (DGAT1)

Linked pathways:
Glycolysis via Dihydroxyacetone phosphate

Proteins:
Glycerol-3-phosphate dehydrogenase [NAD(+)], cytoplasmic (GPD1, Q5EA88); Dihydroxyacetone phosphate acyltransferase (GNPAT, A4IF87); Lipin 1 (LPIN1, E1BPE8); Diacylglycerol O-acyltransferase 1 (DGAT1, Q8MK44); 1-acyl-sn-glycerol-3-phosphate acyltransferase alpha (AGPAT1, Q95JH2)

Metabolites:
Arachidonyl-CoA; Coenzyme A; DG(20:4(5Z,8Z,11Z,14Z)/22:1(13Z)/0:0); Dihydroxyacetone phosphate; Erucoyl-CoA; Glycerol 3-phosphate; Hydrogen Ion; LPA(20:4(5Z,8Z,11Z,14Z)/0:0); NAD; NADH; PA(20:4(5Z,8Z,11Z,14Z)/22:1(13Z)); Phosphate; TG(20:4(5Z,8Z,11Z,14Z)/22:1(13Z)/24:0); Tetracosanoyl-CoA; Water

Description:
A triglyceride (TG, triacylglycerol, TAG, or triacylglyceride) is an ester derived from glycerol and three fatty acids. Triglycerides are the main constituents of body fat in humans and other animals, as well as vegetable fat. They are also present in the blood to enable the bidirectional transference of adipose fat and blood glucose from the liver, and are a major component of human skin oils (Wikipedia). De novo biosynthesis of triglycerides is also known as the phosphatidic acid pathway, and it is mainly associated with the liver and adipose tissue. All membrane-localized enzymes are coloured dark green in the image. First, dihydroxyacetone phosphate (or glycerone phosphate) from glycolysis is used by the cytosolic enzyme glycerol-3-phosphate dehydrogenase [NAD(+)] to synthesize sn-glycerol 3-phosphate. Second, the mitochondrial outer membrane enzyme glycerol-3-phosphate acyltransferase esterifies an acyl-group to the sn-1 position of sn-glycerol 3-phosphate to form 1-acyl-sn-glycerol 3-phosphate (lysophosphatidic acid or LPA). The next three steps are localized to the endoplasmic reticulum membrane. The enzyme 1-acyl-sn-glycerol-3-phosphate acyltransferase converts LPA into phosphatidic acid (1,2-diacyl-sn-glycerol 3-phosphate) by esterifying an acyl-group to the sn-2 position of the glycerol backbone. Next, magnesium-dependent phosphatidate phosphatase catalyzes the conversion of phosphatidic acid into diacylglycerol. Last, the enzyme diacylglycerol O-acyltransferase synthesizes triacylglycerol from diacylglycerol and a fatty acyl-CoA.